NAD metabolism in Clostridium sp HGF2
Subsystem of AGORA2 Clostridium sp HGF2, a genome-scale metabolic model of Clostridium sp HGF2, version 2.01. It holds 16 reactions and 14 genes.

reaction | equation | compartment | EC | gene rule | PMID
ASPO1: L-aspartate oxidase | L-aspartate + H2O + O2 => Hydrogen peroxide + Ammonium + Oxaloacetate | cytosol | 1.4.3.16 | HMPREF9406_RS19860 | -
ASPO5: L-aspartate oxidase | L-aspartate + Fumarate => H+ + Iminoaspartate + Succinate | cytosol | 1.4.3.16 | - | -
QULNS: quinolinate synthase | Dihydroxyacetone phosphate + Iminoaspartate => 2 H2O + phosphate + quinolinate(2-) | cytosol | 4.1.99.- | HMPREF9406_RS19855 | -
NNDPR: Nicotinate-Nucleotide Diphosphorylase (Carboxylating) | 2 H+ + 5-Phospho-alpha-D-ribose 1-diphosphate + quinolinate(2-) => CO2 + Nicotinate D-ribonucleotide + Diphosphate | cytosol | 2.4.2.19 | HMPREF9406_RS19865 | -
NNATr: Nicotinate-Nucleotide Adenylyltransferase | ATP + H+ + Nicotinate D-ribonucleotide => Deamino-NAD+ + Diphosphate | cytosol | 2.7.7.1, 2.7.7.18 | HMPREF9406_RS18665 | -
NADS1: NAD synthase (nh3) | ATP + Deamino-NAD+ + Ammonium => AMP + H+ + NAD+ + Diphosphate | cytosol | 6.3.1.5, 6.3.5.1 | HMPREF9406_RS06000 or HMPREF9406_RS05770 | -
NADS2: NAD Synthase (Glutamine-Hydrolysing) | ATP + Deamino-NAD+ + L-glutamine + H2O => AMP + L-glutamate + H+ + NAD+ + Diphosphate | cytosol | 6.3.5.1 | HMPREF9406_RS05770 or HMPREF9406_RS06000 | -
NNDMBRT: Nicotinate-nucleotide dimethylbenzimidazole phosphoribosyltransferase | 5,6-Dimethylbenzimidazole + Nicotinate D-ribonucleotide => N1-(5-Phospho-alpha-D-ribosyl)-5,6-dimethylbenzimidazole + H+ + Nicotinate | cytosol | 2.4.2.21 | - | -
NAPRT: NAPRTase | H+ + Nicotinate + 5-Phospho-alpha-D-ribose 1-diphosphate => Nicotinate D-ribonucleotide + Diphosphate | cytosol | 2.4.2.11 | HMPREF9406_RS02105 | -
NT5C: Nicotinate D-Ribonucleotide Phosphohydrolase | H2O + Nicotinate D-ribonucleotide => Nicotinate D-ribonucleoside + phosphate | cytosol | 3.1.3.-, 3.1.3.5 | HMPREF9406_RS01930 | -
NP1_r: nucleotide phosphatase | H+ + Nicotinate + alpha-D-Ribose 1-phosphate <=> Nicotinate D-ribonucleoside + phosphate | cytosol | 2.4.2.1 | HMPREF9406_RS07090 or HMPREF9406_RS19510 or HMPREF9406_RS10085 or HMPREF9406_RS04785 | -
ASPO6: L-aspartate oxidase | L-aspartate + O2 => Hydrogen peroxide + H+ + Iminoaspartate | cytosol | 1.4.3.16 | HMPREF9406_RS19860 | -
NADK: NAD Kinase | ATP + NAD+ => ADP + H+ + NADP+ | cytosol | 2.7.1.23 | HMPREF9406_RS17585 | -
NADK2: NAD kinase (dTTP) | dTTP + NAD+ => dTDP + H+ + NADP+ | cytosol | 2.7.1.23 | HMPREF9406_RS17585 | -
PNP: Purine-Nucleoside Phosphorylase | phosphate + N-Ribosylnicotinamide <=> H+ + Nicotinamide + alpha-D-Ribose 1-phosphate | cytosol | 2.4.2.-, 2.4.2.1 | HMPREF9406_RS19510 or HMPREF9406_RS07090 or HMPREF9406_RS10085 or HMPREF9406_RS04785 | -
NNAM: nicotinamidase | H2O + Nicotinamide => Nicotinate + Ammonium | cytosol | 3.5.1.19 | HMPREF9406_RS02110 | -

Genes: HMPREF9406_RS19860, HMPREF9406_RS17585, HMPREF9406_RS06000, HMPREF9406_RS05770, HMPREF9406_RS02105, HMPREF9406_RS02110, HMPREF9406_RS18665, HMPREF9406_RS19865, HMPREF9406_RS07090, HMPREF9406_RS19510, HMPREF9406_RS10085, HMPREF9406_RS04785, HMPREF9406_RS01930, HMPREF9406_RS19855